UDP-alpha-D-galactose biosynthesis in an organism or community that the file does not name
Subsystem of GCA_000020225.1 (dienerlab/2026_strain_course), a genome-scale metabolic model of an organism or community that the file does not name. It holds 3 reactions and 1 gene.

- UDP-glucose ⇌ UDP-galactose in the cytosol. UDPglucose 4-epimerase (EC 5.1.3.2), encoded by CP001071_1_1128. MetaNetX MNXR105057.
- UDP-N-acetylglucosamine ⇌ UDP-N-acetyl-D-galactosamine in the cytosol. UDP-N-acetyl-D-glucosamine 4-epimerase (EC 5.1.3.2), encoded by CP001071_1_1128. KEGG R00418; MetaNetX MNXR105027.
- dTDPglucose ⇌ dTDP-galactose in the cytosol. dTDPglucose 4-epimerase (EC 5.1.3.2), encoded by CP001071_1_1128. KEGG R02984; MetaNetX MNXR107867.